One subsystem of AA3 (Toepfer-Lab/C7-maize-syncom), a genome-scale metabolic model of an organism or community that the file does not name: 20 reactions and 17 genes.
The model file names no subsystems; reactions are grouped by the subsystem or pathway that their identifiers have in BiGG, VMH, KEGG or MetaCyc, so a group may be only a fragment of its pathway.

- Acetyl-CoA + L-Homoserine → O Acetyl L homoserine + CoA in the cytosol. Homoserine O trans acetylase (EC 2.3.1.31), encoded by WP_079236278.1. Rhea 13701, 13702; KEGG R01776; MetaNetX MNXR100736.
- O Acetyl L homoserine + Hydrogen sulfide → Acetate + H+ + L-Homocysteine in the cytosol. O acetylhomoserine  thiol  lyase (EC 2.5.1.49), encoded by WP_079236277.1 or WP_079236305.1. Rhea 27822, 27823; KEGG R01287; MetaNetX MNXR95631.
- O Acetyl L homoserine + L-Cysteine ⇌ Acetate + L-Cystathionine + H+ in the cytosol. Metb1 (rev) (EC 2.5.1.48), no gene assigned. Rhea 30931, 30932; KEGG R03217; MetaNetX MNXR95637.
- L-Cystathionine + H2O → L-Homocysteine + Ammonium + Pyruvate in the cytosol. Cystathionine b-lyase (EC 4.4.1.8), encoded by WP_079238407.1. Rhea 13965, 13966; KEGG R01286; MetaNetX MNXR96469.
- S-Adenosyl-L-homocysteine + H2O ⇌ Adenosine + L-Homocysteine in the cytosol. Adenosylhomocysteinase (EC 3.3.1.1), encoded by WP_079236432.1 or WP_079237184.1. Rhea 21708, 21709; KEGG R00192; MetaNetX MNXR95492.
- L-Homocysteine + L-Serine → L-Cystathionine + H2O in the cytosol. Cystathionine beta synthase (EC 4.2.1.22), encoded by WP_079236566.1. Rhea 10112, 10113; KEGG R01290; MetaNetX MNXR97019.
- S-Adenosyl-L-methionine + L-Homocysteine → S-Adenosyl-L-homocysteine + H+ + L-Methionine in the cytosol. Homocysteine S-methyltransferase (EC 2.1.1.10), encoded by WP_099051960.1. Rhea 21820, 21821; KEGG R00650; MetaNetX MNXR100577.
- S-Adenosyl-L-homocysteine + H2O → Adenine + S-Ribosyl-L-homocysteine in the cytosol. S-adenosylhomocysteine nucleosidase (EC 3.2.2.9), encoded by WP_079236884.1. Rhea 17805, 17806; KEGG R00194; MetaNetX MNXR95625.
- S-Ribosyl-L-homocysteine → 4,5-dihydroxy-2,3-pentanedione + L-Homocysteine in the cytosol. S-ribosylhomocysteine cleavage enzyme (EC 4.4.1.21), no gene assigned. Rhea 17753, 17754; KEGG R01291; MetaNetX MNXR104026.
- 5-Methyltetrahydrofolate + L-Homocysteine → H+ + L-Methionine + 5,6,7,8-Tetrahydrofolate in the cytosol. Methionine synthase (EC 2.1.1.13), encoded by WP_099052027.1. Rhea 11172, 11173; KEGG R00946; MetaNetX MNXR101481.
- ATP + H2O + L-Methionine → S-Adenosyl-L-methionine + Phosphate + Diphosphate in the cytosol. Methionine adenosyltransferase (EC 2.5.1.6), encoded by WP_079236158.1. Rhea 21080, 21081; KEGG R00177; MetaNetX MNXR101407.
- S-Adenosyl-L-methionine + Cytosine ⇌ 5-Methylcytosine + S-Adenosyl-L-homocysteine + H+ in the cytosol. Cytosine 5 methyltransferase (EC 2.1.1.37), no gene assigned. MetaNetX MNXR97062.
- Hydrogen peroxide + L-Methionine → H2O + L-Methionine Sulfoxide in the cytosol. Methionine oxidation (spontaneous), spontaneous (no gene). MetaNetX MNXR101479.
- L-Methionine Sulfoxide + Reduced thioredoxin → H2O + L-Methionine + Oxidized thioredoxin in the cytosol. L-methionine-S-oxide reductase (EC 1.8.4.13, 1.8.4.14), encoded by (WP_022832611.1 and WP_079238536.1) or WP_022832611.1 or WP_079236314.1 or WP_079237763.1 or WP_079238536.1. KEGG R02025; MetaNetX MNXR101484.
- Hydrogen peroxide + L-Methionine → H2O + L-methionine-R-sulfoxide in the cytosol. Methionine oxidation 2 (spontaneous), spontaneous (no gene). MetaNetX MNXR138590.
- L-methionine-R-sulfoxide + Reduced thioredoxin → H2O + L-Methionine + Oxidized thioredoxin in the cytosol. L-methionine-R-sulfoxide reductase (EC 1.8.4.14), encoded by WP_022832611.1 or WP_079236314.1 or WP_079237238.1 or WP_079238536.1 or (WP_022832611.1 and WP_079237238.1). KEGG R07608; MetaNetX MNXR138594.
- Hydrogen sulfide + O-Succinyl-L-homoserine ⇌ H+ + L-Homocysteine + Succinate in the cytosol. O-succinylhomoserine lyase (H2S) (EC 2.5.1.-, 2.5.1.48), no gene assigned. Rhea 27826, 27827; KEGG R01288; MetaNetX MNXR104382.
- L-Homoserine + Succinyl-CoA → CoA + O-Succinyl-L-homoserine in the cytosol. Homoserine O-succinyltransferase (EC 2.3.1.46), no gene assigned. Rhea 22008, 22009; KEGG R01777; MetaNetX MNXR100741.
- L-Cysteine + O-Succinyl-L-homoserine → L-Cystathionine + H+ + Succinate in the cytosol. O-succinylhomoserine lyase (L-cysteine) (EC 2.5.1.48), encoded by WP_079236565.1. Rhea 20397, 20398; KEGG R03260; MetaNetX MNXR104380.
- H2O + O-Succinyl-L-homoserine → 2-Oxobutanoate + H+ + Ammonium + Succinate in the cytosol. O succinylhomoserine lyase  elimination   reversible (EC 2.5.1.48, 4.2.99.9), encoded by WP_079236565.1. KEGG R00999; MetaNetX MNXR104384.

Genes: WP_079236884.1, WP_079236432.1, WP_079237184.1, WP_079236277.1, WP_079236305.1, WP_079238407.1, WP_079236566.1, WP_099051960.1, WP_079236278.1, WP_079236158.1, WP_099052027.1, WP_022832611.1, WP_079238536.1, WP_079236314.1, WP_079237763.1, WP_079237238.1, WP_079236565.1

Subsystem: Methionine Metabolism